Pathway: beta-Alanine metabolism - Brucella sp. 09RB8471
KEGG pathway brj00410
Organism: Brucella sp. 09RB8471 (Prokaryotes > Bacteria > Alphaproteobacteria > Brucella)
The steps and any description are KEGG's general ones. This genome's genes are matched to them by orthology.
Class: Metabolism > Metabolism of other amino acids

Pyrimidine degradation, uracil => beta-alanine, thymine => 3-aminoisobutanoate (module M00046, complete in this genome):
(1) Uracil <=> 5,6-Dihydrouracil. 5,6-Dihydrouracil + NAD+ <=> Uracil + NADH + H+ (R00977, EC 1.3.1.1). Catalysed by dihydropyrimidine dehydrogenase (NAD+) subunit PreT: BKD03_09360; dihydropyrimidine dehydrogenase (NAD+) subunit PreA: BKD03_09365.
(2) 5,6-Dihydrouracil <=> 3-Ureidopropionate. 5,6-Dihydrouracil + H2O <=> 3-Ureidopropionate (R02269, EC 3.5.2.2). Catalysed by dihydropyrimidinase: BKD03_09405.
(3) 3-Ureidopropionate <=> beta-Alanine. 3-Ureidopropionate + H2O <=> beta-Alanine + CO2 + Ammonia (R00905, EC 3.5.1.6). Catalysed by beta-ureidopropionase / N-carbamoyl-L-amino-acid hydrolase: BKD03_09400.
(4) New starting compound: Thymine => (R)-5,6-Dihydrothymine. (R)-5,6-Dihydrothymine + NAD+ <=> Thymine + NADH + H+ (R11026, EC 1.3.1.1). Catalysed by dihydropyrimidine dehydrogenase (NAD+) subunit PreT: BKD03_09360; dihydropyrimidine dehydrogenase (NAD+) subunit PreA: BKD03_09365.
(5) (R)-5,6-Dihydrothymine => (R)-3-Ureidoisobutyrate. (R)-5,6-Dihydrothymine + H2O <=> (R)-3-Ureidoisobutyrate (R03055, EC 3.5.2.2). Catalysed by dihydropyrimidinase: BKD03_09405.
(6) (R)-3-Ureidoisobutyrate => (R)-3-Amino-2-methylpropanoate. (R)-3-Ureidoisobutyrate + H2O <=> (R)-3-Amino-2-methylpropanoate + CO2 + Ammonia (R04666, EC 3.5.1.6). Catalysed by beta-ureidopropionase / N-carbamoyl-L-amino-acid hydrolase: BKD03_09400.

Further reactions:
  Propanoyl-CoA <=> Propenoyl-CoA. Electron-transferring flavoprotein + Propanoyl-CoA <=> Reduced electron-transferring flavoprotein + Propenoyl-CoA (R04432, EC 1.3.8.1). Catalysed by butyryl-CoA dehydrogenase: BKD03_02990.
  Propenoyl-CoA <=> 3-Hydroxypropionyl-CoA. 3-Hydroxypropionyl-CoA <=> Propenoyl-CoA + H2O (R03045, EC 4.2.1.17). Catalysed by enoyl-CoA hydratase: BKD03_05295, BKD03_10875; 3-hydroxyacyl-CoA dehydrogenase / enoyl-CoA hydratase / 3-hydroxybutyryl-CoA epimerase: BKD03_04720.
  3-Oxopropanoate => Acetyl-CoA. 3-Oxopropanoate + CoA + NAD+ <=> Acetyl-CoA + CO2 + NADH + H+ (R00705, EC 1.2.1.18, 1.2.1.27). Catalysed by malonate-semialdehyde dehydrogenase (acetylating) / methylmalonate-semialdehyde dehydrogenase: BKD03_12700.
  3-Oxopropanoate => Acetyl-CoA. 3-Oxopropanoate + CoA + NADP+ <=> Acetyl-CoA + CO2 + NADPH + H+ (R00706, EC 1.2.1.18). Catalysed by malonate-semialdehyde dehydrogenase (acetylating) / methylmalonate-semialdehyde dehydrogenase: BKD03_12700.
  beta-Alanine => Pantothenate. ATP + (R)-Pantoate + beta-Alanine <=> AMP + Diphosphate + Pantothenate (R02473, EC 6.3.2.1). Catalysed by pantoate--beta-alanine ligase: BKD03_09140.
  L-Aspartate => beta-Alanine. L-Aspartate <=> beta-Alanine + CO2 (R00489, EC 4.1.1.15). Catalysed by glutamate decarboxylase: BKD03_02495.
  3-Aminopropanal => beta-Alanine. 3-Aminopropanal + NAD+ + H2O <=> beta-Alanine + NADH + H+ (R00904, EC 1.2.1.3). Catalysed by aldehyde dehydrogenase (NAD+): BKD03_03360, BKD03_05645.
  4-Aminobutyraldehyde => 4-Aminobutanoate. 4-Aminobutyraldehyde + NAD+ + H2O <=> 4-Aminobutanoate + NADH + H+ (R02549, EC 1.2.1.19, 1.2.1.3). Catalysed by aldehyde dehydrogenase (NAD+): BKD03_03360, BKD03_05645; aminobutyraldehyde dehydrogenase: BKD03_05530.

Modules complete in this genome:
  Pyrimidine degradation, uracil => beta-alanine, thymine => 3-aminoisobutanoate (M00046)
